Lactobacillus casei CRF28 (Tjmoutinho/Lactobacillus): Reactions with no subsystem (part 1 of 2)
Organism: Lacticaseibacillus casei CRF28
287 reactions and 233 genes.

- H2O + N-Acyl-L-aspartate ⇌ L-Aspartate + Carboxylic acid in the cytosol. N-Acyl-L-aspartate amidohydrolase (EC 3.5.1.15), encoded by 1051654_._3_._peg_._2949.
- H2O + gly-asp-L ⇌ Glycine + L-Aspartate in the cytosol. aminopeptidase (EC 3.4.13.18), encoded by 1051654_._3_._peg_._1030 or (1051654_._3_._peg_._1595 or 1051654_._3_._peg_._182).
- H2O + Gly-Phe ⇌ Glycine + L-Phenylalanine in the cytosol. Gly-Phe aminopeptidase (EC 3.4.11.2), encoded by 1051654_._3_._peg_._1030 or (1051654_._3_._peg_._1595 or 1051654_._3_._peg_._182).
- H2O + L-alanylglycine ⇌ Glycine + L-Alanine in the cytosol. aminopeptidase (EC 3.4.13.18), encoded by 1051654_._3_._peg_._1030 or (1051654_._3_._peg_._1595 or 1051654_._3_._peg_._182).
- H2O + Gly-Tyr ⇌ Glycine + L-Tyrosine in the cytosol. Gly-Try aminopeptidase (EC 3.4.11.2), encoded by 1051654_._3_._peg_._1030 or (1051654_._3_._peg_._1595 or 1051654_._3_._peg_._182).
- H2O + Gly-Gln ⇌ Glycine + L-Glutamine in the cytosol. aminopeptidase (EC 3.4.13.18), encoded by 1051654_._3_._peg_._1030 or (1051654_._3_._peg_._1595 or 1051654_._3_._peg_._182).
- H2O + Gly-Cys ⇌ Glycine + L-Cysteine in the cytosol. Gly-Cys aminopeptidase (EC 3.4.11.2), encoded by 1051654_._3_._peg_._1030 or (1051654_._3_._peg_._1595 or 1051654_._3_._peg_._182).
- H2O + gly-glu-L ⇌ L-Glutamate + Glycine in the cytosol. methionyl aminopeptidase, encoded by 1051654_._3_._peg_._1030 or (1051654_._3_._peg_._1595 or 1051654_._3_._peg_._182).
- ATP + L-Glutamate + 10-Formyltetrahydrofolate → ADP + Phosphate + H+ + 10-Formyl-THF-L-glutamate in the cytosol. 10-Formyltetrahydrofolate:L-glutamate ligase (ADP-forming) (EC 6.3.2.12, 6.3.2.17), encoded by 1051654_._3_._peg_._1168 and 1051654_._3_._peg_._1168.
- H2O + ala-L-glu-L ⇌ L-Glutamate + L-Alanine in the cytosol. methionyl aminopeptidase, encoded by 1051654_._3_._peg_._1030 or (1051654_._3_._peg_._1595 or 1051654_._3_._peg_._182).
- 2-Oxoglutarate + 4-Hydroxy-L-glutamate ⇌ L-Glutamate + 4-Hydroxy-2-oxoglutarate in the cytosol. 4-Hydroxy-L-glutamate:2-oxoglutarate aminotransferase (EC 2.6.1.23), encoded by 1051654_._3_._peg_._1411 or 1051654_._3_._peg_._181.
- ATP + L-Glutamate + H+ ⇌ ADP + L-Glutamyl 1-phosphate in the cytosol. ATP:L-glutamate 1-phosphotransferase (EC 2.7.2.13), encoded by 1051654_._3_._peg_._844.
- 41.2914 ATP + 0.00793966 NAD + 0.00793966 NADP + 0.00793966 CoA + 0.00793966 FAD + 0.00793966 Pyridoxal phosphate + 0.00793966 S-Adenosyl-L-methionine + 0.261005 L-Glutamate + 0.00793966 Heme + 0.00793966 Mn2+ + 0.409331 Glycine + 0.00793966 Zn2+ + 0.267561 L-Alanine + 0.0424026 GTP + 0.323695 L-Lysine + 0.148326 L-Aspartate + 0.00793966 GSH + 0.00793966 Sulfate + 0.193398 L-Arginine + 0.0261242 CTP + 0.261005 L-Glutamine + 0.216753 L-Serine + 0.00793966 TPP + 0.00793966 Cu2+ + 0.113498 L-Methionine + 0.0282247 UTP + 0.00793966 Ca2+ + 0.0544956 L-Tryptophan + 0.176189 L-Phenylalanine + 41.257 H+ + 0.11104 L-Tyrosine + 0.056954 L-Cysteine + 0.00793966 Tetrahydrofolate + 0.00793966 Cl- + 0.34746 L-Leucine + 0.0144396 dATP + 0.00793966 Putrescine + 0.0819482 L-Histidine + 0.161028 L-Proline + 0.148326 L-Asparagine + 0.00793966 Co2+ + 0.307716 L-Valine + 0.186842 L-Threonine + 0.00793966 Calomide + 0.00793966 10-Formyltetrahydrofolate + 0.00793966 K+ + 0.00793966 Riboflavin + 0.0124348 dGTP + 0.00793966 Mg + 0.00793966 Spermidine + 0.270429 L-Isoleucine + 0.00793966 5-Methyltetrahydrofolate + 0.0124348 dCTP + 0.0144396 TTP + 0.00793966 Siroheme + 0.00180606 Bactoprenyl diphosphate + 0.00793966 Fe2+ + 0.00793966 fe3 + 0.00180606 tcam + 0.00793966 ACP + 0.00793966 2-Demethylmenaquinone 8 + 0.00793966 Menaquinone 8 + 0.00858713 phosphatidylethanolamine dioctadecanoyl + 0.00858713 Phosphatidylglycerol dioctadecanoyl + 0.00793966 Ubiquinone-8 + 0.00180606 Peptidoglycan polymer (n subunits) + 0.00180606 glycerol teichoic acid (n=45), linked, unsubstituted + 0.00180606 glycerol teichoic acid (n=45), linked, D-ala substituted + 0.00180606 glycerol teichoic acid (n=45), linked, glucose substituted + 0.00858713 Diisoheptadecanoylphosphatidylethanolamine + 0.00858713 Dianteisoheptadecanoylphosphatidylethanolamine + 0.00858713 Diisoheptadecanoylphosphatidylglycerol + 0.00858713 Dianteisoheptadecanoylphosphatidylglycerol + 0.00180606 Stearoyllipoteichoic acid (n=24), linked, unsubstituted + 0.00180606 Isoheptadecanoyllipoteichoic acid (n=24), linked, unsubstituted + 0.00180606 Anteisoheptadecanoyllipoteichoic acid (n=24), linked, unsubstituted + 0.00180606 Stearoyllipoteichoic acid (n=24), linked, glucose substituted + 0.00180606 Isoheptadecanoyllipoteichoic acid (n=24), linked, glucose substituted + 0.00180606 Anteisoheptadecanoyllipoteichoic acid (n=24), linked, glucose substituted + 0.00180606 Stearoyllipoteichoic acid (n=24), linked, N-acetyl-D-glucosamine + 0.00180606 Isoheptadecanoyllipoteichoic acid (n=24), linked, N-acetyl-D-glucosamine + 0.00180606 Anteisoheptadecanoyllipoteichoic acid (n=24), linked, N-acetyl-D-glucosamine + 0.00180606 Stearoyllipoteichoic acid (n=24), linked, D-alanine substituted + 0.00180606 Isoheptadecanoyllipoteichoic acid (n=24), linked, D-alanine substituted + 0.00180606 Anteisoheptadecanoyllipoteichoic acid (n=24), linked, D-alanine substituted + 0.00858713 Stearoylcardiolipin (B. subtilis) + 0.00858713 Isoheptadecanoylcardiolipin (B. subtilis) + 0.00858713 Anteisoheptadecanoylcardiolipin (B. subtilis) + Protein biosynthesis + DNA replication + RNA transcription → 45.354 H2O + 41.257 ADP + 41.2491 Phosphate + 0.184895 PPi + 0.00793966 Dimethylbenzimidazole + 0.00793966 Cobinamide + Biomass + 0.00793966 apo-ACP + 0.00722423 Peptidoglycan polymer (n-1 subunits) in the cytosol. GramPositiveBiomass auto biomass, no gene assigned.
- Undecaprenyl-diphospho-N-acetylmuramoyl--N-acetylglucosamine-L-ala-D-glu-meso-2-6-diaminopimeloyl-D-ala-D-ala + Peptidoglycan polymer (n-1 subunits) ⇌ Bactoprenyl diphosphate + Peptidoglycan polymer (n subunits) in the cytosol. Peptidoglycan subunit synthesis, encoded by 1051654_._3_._peg_._1406 or 1051654_._3_._peg_._1681 or 1051654_._3_._peg_._1682 or 1051654_._3_._peg_._705 or 1051654_._3_._peg_._706.
- Prenol-45n teichoic acid + Peptidoglycan polymer (n-1 subunits) → H+ + Undecaprenylphosphate + glycerol teichoic acid (n=45), linked, unsubstituted in the cytosol. Teichoic acid (unsubstituted) export (EC 3.6.3.40), no gene assigned.
- Prenol-45n teichoic acid-alanine substituted + Peptidoglycan polymer (n-1 subunits) → H+ + Undecaprenylphosphate + glycerol teichoic acid (n=45), linked, D-ala substituted in the cytosol. Teichoic acid (D-alanine substituted) export (EC 3.6.3.40), no gene assigned.
- Prenol-45n teichoic acid-glucose substituted + Peptidoglycan polymer (n-1 subunits) → H+ + Undecaprenylphosphate + glycerol teichoic acid (n=45), linked, glucose substituted in the cytosol. Teichoic acid (glucose substituted) export (EC 3.6.3.40), no gene assigned.
- H2O + ala-L-Thr-L ⇌ L-Alanine + L-Threonine in the cytosol. methionyl aminopeptidase, encoded by 1051654_._3_._peg_._1030 or (1051654_._3_._peg_._1595 or 1051654_._3_._peg_._182).
- H2O + Ala-Gln ⇌ L-Alanine + L-Glutamine in the cytosol. aminopeptidase (EC 3.4.13.18), encoded by 1051654_._3_._peg_._1030 or (1051654_._3_._peg_._1595 or 1051654_._3_._peg_._182).
- H2O + ala-L-asp-L ⇌ L-Alanine + L-Aspartate in the cytosol. aminopeptidase (EC 3.4.13.18), encoded by 1051654_._3_._peg_._1030 or (1051654_._3_._peg_._1595 or 1051654_._3_._peg_._182).
- H2O + Ala-His ⇌ L-Alanine + L-Histidine in the cytosol. aminopeptidase (EC 3.4.13.18), encoded by 1051654_._3_._peg_._1030 or (1051654_._3_._peg_._1595 or 1051654_._3_._peg_._182).
- H2O + H+ + met-L-ala-L ⇌ L-Alanine + L-Methionine in the cytosol. methionyl aminopeptidase, encoded by 1051654_._3_._peg_._1030 or (1051654_._3_._peg_._1595 or 1051654_._3_._peg_._182).
- H2O + Gly-Met ⇌ Glycine + L-Methionine in the cytosol. aminopeptidase (EC 3.4.13.18), encoded by 1051654_._3_._peg_._1030 or (1051654_._3_._peg_._1595 or 1051654_._3_._peg_._182).
- H2O + Gly-Leu ⇌ Glycine + L-Leucine in the cytosol. Gly-Leu aminopeptidase (EC 3.4.11.2), encoded by 1051654_._3_._peg_._1030 or (1051654_._3_._peg_._1595 or 1051654_._3_._peg_._182).
- H2O + Glycodeoxycholate ⇌ Glycine + Deoxycholate in the cytosol. Glycodeoxycholate amidohydrolase (EC 3.5.1.24), encoded by 1051654_._3_._peg_._2075 or 1051654_._3_._peg_._280.
- H2O + gly-asn-L ⇌ Glycine + L-Asparagine in the cytosol. methionyl aminopeptidase, encoded by 1051654_._3_._peg_._1030 or (1051654_._3_._peg_._1595 or 1051654_._3_._peg_._182).
- H2O + Taurodeoxycholate ⇌ Taurine + Deoxycholate in the cytosol. Taurodeoxycholate amidohydrolase (EC 3.5.1.24), encoded by 1051654_._3_._peg_._2075 or 1051654_._3_._peg_._280.
- H2O + H+ + N(alpha)-Benzyloxycarbonyl-L-leucine ⇌ CO2 + L-Leucine + Phenylcarbinol in the cytosol. N(alpha)-Benzyloxycarbonyl-L-leucine urethanehydrolase (EC 3.5.1.64), encoded by 1051654_._3_._peg_._1488.
- H2O + 2 NAD + L-Histidinol ⇌ 2 NADH + 3 H+ + L-Histidine in the cytosol. L-Histidinol:NAD+ oxidoreductase (EC 1.1.1.23), encoded by 1051654_._3_._peg_._1357.
- ATP + L-Tyrosine + L-Cysteine + 1-deoxy-D-xylulose5-phosphate → H2O + CO2 + PPi + AMP + L-Alanine + 2 H+ + 4-Methyl-5--2-phosphoethyl-thiazole + 4-Hydroxy-benzylalcohol in the cytosol. thiazole phosphate synthesis, encoded by 1051654_._3_._peg_._1208.
- H2O + O-Acylcarnitine ⇌ Carboxylic acid + H+ + Carnitine in the cytosol. O-Acylcarnitine acylhydrolase (EC 3.1.1.28), encoded by 1051654_._3_._peg_._777.
- H2O + Acyl-CoA ⇌ CoA + Carboxylic acid + 2 H+ in the cytosol. Acyl-CoA hydrolase (EC 3.1.2.18, 3.1.2.19, 3.1.2.20), encoded by 1051654_._3_._peg_._2103.
- 24 UDP-glucose + Palmitoyllipoteichoic acid (n=24), linked, unsubstituted ⇌ 24 UDP + Palmitoyllipoteichoic acid (n=24), linked, glucose substituted in the cytosol. palmitoyl-lipoteichoic acid synthesis (n=24), linked, glucose substituted (EC 2.4.1.52), encoded by 1051654_._3_._peg_._1476 or 1051654_._3_._peg_._1477 or 1051654_._3_._peg_._1478 or 1051654_._3_._peg_._760 or 1051654_._3_._peg_._761.
- ATP + CoA + fa6 → PPi + AMP + fa6coa in the cytosol. FACOAL160(ISO) (EC 6.2.1.3), encoded by 1051654_._3_._peg_._2578.
- CoA + 2 H+ + 14-methyl-pentadecanoyl-ACP ⇌ fa6coa + ACP in the cytosol. 14-methyl-pentadecanoyl-ACP:[acyl-carrier-protein] transferase (EC 2.3.1.0), encoded by 1051654_._3_._peg_._2276.
- CoA + Myristoyl-ACP ⇌ Myristoyl-CoA + ACP in the cytosol. [Acyl-carrier-protein] acetyltransferase, encoded by 1051654_._3_._peg_._2276.
- CoA + H+ + Octodecanoyl-ACP ⇌ strcoa + ACP in the cytosol. stearyl-ACP:[acyl-carrier-protein] transferase (EC 2.3.1.3), encoded by 1051654_._3_._peg_._2276.
- CoA + 2 H+ + 13-methyl-tetra-decanoyl-ACP ⇌ fa3coa + ACP in the cytosol. 13-methyl-tetra-decanoyl-ACP:[acyl-carrier-protein] transferase (EC 2.3.1.0), encoded by 1051654_._3_._peg_._2276.
- 2-Methylbutyryl-CoA + ACP ⇌ CoA + H+ + 2-methylbutyryl-ACP in the cytosol. 2-methylbutanoyl-CoA:[acyl-carrier-protein] transferase (EC 2.3.1.0), encoded by 1051654_._3_._peg_._2276.
- Malonyl-acyl-carrierprotein- + 2-methylbutyryl-ACP → CO2 + ACP + 4-methyl-3-oxo-hexanoyl-ACP in the cytosol. 4-methyl-3-oxo-hexanoyl-ACP:malonyl-[acyl-carrier-protein] C-acyltransferase (decarboxylating) (EC 2.3.1.0), encoded by 1051654_._3_._peg_._2274 and 1051654_._3_._peg_._2279.
- Isobutyryl-CoA + ACP ⇌ CoA + H+ + isobutyryl-ACP in the cytosol. 2-methylpropionyl-CoA:[acyl-carrier-protein] transferase (EC 2.3.1.0), encoded by 1051654_._3_._peg_._2276.
- Malonyl-acyl-carrierprotein- + isobutyryl-ACP → CO2 + ACP + 4-methyl-3-oxo-pentanoyl-ACP in the cytosol. 2-methylpropionyl-ACP:malonyl-[acyl-carrier-protein] C-acyltransferase (decarboxylating) (EC 2.3.1.0), encoded by 1051654_._3_._peg_._2274 and 1051654_._3_._peg_._2279.
- CoA + 2 H+ + 14-methyl-hexa-decanoyl-ACP ⇌ fa12coa + ACP in the cytosol. 14-methyl-hexa-decanoyl-ACP:[acyl-carrier-protein] transferase (EC 2.3.1.0), encoded by 1051654_._3_._peg_._2276.
- fa12coa + 1-anteisoheptadecanoyl-sn-glycerol 3-phosphate → CoA + H+ + 1,2-dianteisoheptadecanoyl-sn-glycerol 3-phosphate in the cytosol. anteisoheptadecanoyl-1-acylglycerol-3-phosphate O-acyltransferase (EC 2.3.1.51), no gene assigned.
- ATP + 1,2-Dianteisoheptadecanoyl-sn-glycerol ⇌ ADP + 1,2-dianteisoheptadecanoyl-sn-glycerol 3-phosphate in the cytosol. anteisoheptadecanoyl-Diacylglycerol kinase (EC 2.7.1.107), encoded by 1051654_._3_._peg_._1439.
- CTP + 1,2-dianteisoheptadecanoyl-sn-glycerol 3-phosphate → PPi + H+ + CDP-1,2-dianteisoheptadecanoylglycerol in the cytosol. anteisoheptadecanoyl-phosphatidate cytidylyltransferase (EC 2.7.7.41), no gene assigned.
- Glycerol-3-phosphate + CDP-1,2-dianteisoheptadecanoylglycerol ⇌ CMP + Dianteisoheptadecanoylphosphatidylglycerophosphate in the cytosol. anteisoheptadecanoyl-CDPdiacylglycerol:sn-glycerol-3-phosphate 3-phosphatidyltransferase (EC 2.7.8.5), encoded by 1051654_._3_._peg_._790.
- H2O + Dianteisoheptadecanoylphosphatidylglycerophosphate → Phosphate + H+ + Dianteisoheptadecanoylphosphatidylglycerol in the cytosol. anteisoheptadecanoyl-Phosphatidylglycerophosphate phosphohydrolase (EC 3.1.3.27), no gene assigned.
- 2 Dianteisoheptadecanoylphosphatidylglycerol → Glycerol + Anteisoheptadecanoylcardiolipin (B. subtilis) in the cytosol. anteisoheptadecanoyl-cardiolipin synthase, no gene assigned.
- H2O + Glycerophosphoglycerol ⇌ H+ + Glycerol-3-phosphate + Glycerol in the cytosol. Glycerophosphodiester phosphodiesterase (Glycerophosphoglycerol) (EC 3.1.4.46), encoded by 1051654_._3_._peg_._1690 or 1051654_._3_._peg_._2941 or 1051654_._3_._peg_._711.
- Glycerol-3-phosphate + CDP-1,2-diisopentadecanoylglycerol ⇌ CMP + Diisopentadecanoylphosphatidylglycerophosphate in the cytosol. isopentadecanoyl-CDPdiacylglycerol:sn-glycerol-3-phosphate 3-phosphatidyltransferase (EC 2.7.8.5), encoded by 1051654_._3_._peg_._790.
- Glycerol-3-phosphate + CDP-1,2-dianteisopentadecanoylglycerol ⇌ CMP + Dianteisopentadecanoylphosphatidylglycerophosphate in the cytosol. anteisopentadecanoyl-CDPdiacylglycerol:sn-glycerol-3-phosphate 3-phosphatidyltransferase (EC 2.7.8.5), encoded by 1051654_._3_._peg_._790.
- Glycerol-3-phosphate + CDP-1,2-dihexadecanoylglycerol ⇌ CMP + Phosphatidylglycerophosphate dihexadecanoyl in the cytosol. Phosphatidylglycerol synthase (n-C16:0) (EC 2.7.8.5), encoded by 1051654_._3_._peg_._790.
- Glycerol-3-phosphate + CDP-1,2-dioctadec-11-enoylglycerol ⇌ CMP + Phosphatidylglycerophosphate dioctadec-11-enoyl in the cytosol. Phosphatidylglycerol synthase (n-C18:1) (EC 2.7.8.5), encoded by 1051654_._3_._peg_._790.
- Glycerol-3-phosphate + CDP-1,2-diisohexadecanoylglycerol ⇌ CMP + Diisohexadecanoylphosphatidylglycerophosphate in the cytosol. isohexadecanoyl-CDPdiacylglycerol:sn-glycerol-3-phosphate 3-phosphatidyltransferase (EC 2.7.8.5), encoded by 1051654_._3_._peg_._790.
- Glycerol-3-phosphate + Menaquinone 8 → Glycerone-phosphate + Menaquinol 8 in the cytosol. glycerol-3-phosphate dehydrogenase (menaquinone-8) (EC 1.1.99.5), encoded by 1051654_._3_._peg_._544.
- Glycerol-3-phosphate + CDP-1,2-dioctadecanoylglycerol ⇌ CMP + Phosphatidylglycerophosphate dioctadecanoyl in the cytosol. Phosphatidylglycerol synthase (n-C18:0) (EC 2.7.8.5), encoded by 1051654_._3_._peg_._790.
- Glycerol-3-phosphate + CDP-1,2-ditetradec-7-enoylglycerol ⇌ CMP + Phosphatidylglycerophosphate ditetradec-7-enoyl in the cytosol. Phosphatidylglycerol synthase (n-C14:1) (EC 2.7.8.5), encoded by 1051654_._3_._peg_._790.
- Glycerol-3-phosphate + CDP-1,2-ditetradecanoylglycerol ⇌ CMP + Phosphatidylglycerophosphate ditetradecanoyl in the cytosol. Phosphatidylglycerol synthase (n-C14:0) (EC 2.7.8.5), encoded by 1051654_._3_._peg_._790.
- Glycerol-3-phosphate + CDP-1,2-diisoheptadecanoylglycerol ⇌ CMP + Diisoheptadecanoylphosphatidylglycerophosphate in the cytosol. isoheptadecanoyl-CDPdiacylglycerol:sn-glycerol-3-phosphate 3-phosphatidyltransferase (EC 2.7.8.5), encoded by 1051654_._3_._peg_._790.
- H2O + Diisoheptadecanoylphosphatidylglycerophosphate → Phosphate + H+ + Diisoheptadecanoylphosphatidylglycerol in the cytosol. isoheptadecanoyl-Phosphatidylglycerophosphate phosphohydrolase (EC 3.1.3.27), no gene assigned.
- 2 Diisoheptadecanoylphosphatidylglycerol → Glycerol + Isoheptadecanoylcardiolipin (B. subtilis) in the cytosol. isoheptadecanoyl-cardiolipin synthase, no gene assigned.
- Glycerol-3-phosphate + CDP-1,2-diisotetradecanoylglycerol ⇌ CMP + Diisotetradecanoylphosphatidylglycerophosphate in the cytosol. isotetradecanoyl-CDPdiacylglycerol:sn-glycerol-3-phosphate 3-phosphatidyltransferase (EC 2.7.8.5), encoded by 1051654_._3_._peg_._790.
- Glycerol-3-phosphate + CDP-1,2-didodecanoylglycerol ⇌ CMP + Phosphatidylglycerophosphate didodecanoyl in the cytosol. Phosphatidylglycerol synthase (n-C12:0) (EC 2.7.8.5), encoded by 1051654_._3_._peg_._790.
- Glycerol-3-phosphate + CDP-1,2-dihexadec-9-enoylglycerol ⇌ CMP + Phosphatidylglycerophosphate dihexadec-9-enoyl in the cytosol. Phosphatidylglycerol synthase (n-C16:1) (EC 2.7.8.5), encoded by 1051654_._3_._peg_._790.
- Glycerol-3-phosphate + fa11coa → CoA + 1-isoheptadecanoyl-sn-glycerol 3-phosphate in the cytosol. isoheptadecanoyl-glycerol-3-phosphate O-acyltransferase (EC 2.3.1.15), no gene assigned.
- fa11coa + 1-isoheptadecanoyl-sn-glycerol 3-phosphate → CoA + H+ + 1,2-diisoheptadecanoyl-sn-glycerol 3-phosphate in the cytosol. isoheptadecanoyl-1-acylglycerol-3-phosphate O-acyltransferase (EC 2.3.1.51), no gene assigned.
- ATP + 1,2-Diisoheptadecanoyl-sn-glycerol ⇌ ADP + 1,2-diisoheptadecanoyl-sn-glycerol 3-phosphate in the cytosol. isoheptadecanoyl-Diacylglycerol kinase (EC 2.7.1.107), encoded by 1051654_._3_._peg_._1439.
- CTP + 1,2-diisoheptadecanoyl-sn-glycerol 3-phosphate → PPi + H+ + CDP-1,2-diisoheptadecanoylglycerol in the cytosol. isoheptadecanoyl-phosphatidate cytidylyltransferase (EC 2.7.7.41), no gene assigned.
- L-Serine + CDP-1,2-diisoheptadecanoylglycerol → CMP + 2 H+ + Diisoheptadecanoylphosphatidylserine in the cytosol. isoheptadecanoyl-CDPdiacylglycerol-serine O-phosphatidyltransferase (EC 2.7.8.8), no gene assigned.
- 2 H+ + Diisoheptadecanoylphosphatidylserine → CO2 + Diisoheptadecanoylphosphatidylethanolamine in the cytosol. isoheptadecanoyl-phosphatidylserine decarboxylase (EC 4.1.1.65), no gene assigned.
- 2 H+ + Glycerol-3-phosphate + ocdca → H2O + 2-octadecanoyl-sn-glycerol 3-phosphate in the cytosol. Lysophospholipase L2 (2-acylglycerophosphotidate, n-C18:0) (EC 3.1.1.5), no gene assigned.
- H+ + ocdca + 2-octadecanoyl-sn-glycerol 3-phosphate → H2O + 1,2-dioctadecanoyl-sn-glycerol 3-phosphate in the cytosol. Phospholipase A1 (phosphatidate, n-C18:0) (periplasm) (EC 3.1.1.32), no gene assigned.
- ATP + 1,2-Diacyl-sn-glycerol dioctadecanoyl ⇌ ADP + 1,2-dioctadecanoyl-sn-glycerol 3-phosphate in the cytosol. diacylglycerol kinase (n-C18:0) (EC 2.7.1.107), encoded by 1051654_._3_._peg_._1439.
- Glycerol-3-phosphate + fa12coa → CoA + 1-anteisoheptadecanoyl-sn-glycerol 3-phosphate in the cytosol. anteisoheptadecanoyl-glycerol-3-phosphate O-acyltransferase (EC 2.3.1.15), no gene assigned.
- L-Serine + CDP-1,2-dianteisoheptadecanoylglycerol → CMP + 2 H+ + Dianteisoheptadecanoylphosphatidylserine in the cytosol. anteisoheptadecanoyl-CDPdiacylglycerol-serine O-phosphatidyltransferase (EC 2.7.8.8), no gene assigned.
- 2 H+ + Dianteisoheptadecanoylphosphatidylserine → CO2 + Dianteisoheptadecanoylphosphatidylethanolamine in the cytosol. anteisoheptadecanoyl-phosphatidylserine decarboxylase (EC 4.1.1.65), no gene assigned.
- CoA + 2 H+ + 12-methyl-tetra-decanoyl-ACP ⇌ fa4coa + ACP in the cytosol. 12-methyl-tetra-decanoyl-ACP:[acyl-carrier-protein] transferase (EC 2.3.1.0), encoded by 1051654_._3_._peg_._2276.
- CoA + 2 H+ + 12-methyl-tridecanoyl-ACP ⇌ fa1coa + ACP in the cytosol. 12-methyl-tridecanoyl-ACP:[acyl-carrier-protein] transferase (EC 2.3.1.0), encoded by 1051654_._3_._peg_._2276.
- CoA + 2 H+ + 15-methyl-hexa-decanoyl-ACP ⇌ fa11coa + ACP in the cytosol. 15-methyl-hexa-decanoyl-ACP:[acyl-carrier-protein] transferase (EC 2.3.1.0), encoded by 1051654_._3_._peg_._2276.
- Isovaleryl-CoA + ACP ⇌ CoA + H+ + isovaleryl-ACP in the cytosol. 3-methylbutanoyl-CoA:[acyl-carrier-protein] transferase (EC 2.3.1.0), encoded by 1051654_._3_._peg_._2276.
- Malonyl-acyl-carrierprotein- + isovaleryl-ACP → CO2 + ACP + 5-methyl-3-oxo-hexanoyl-ACP in the cytosol. 3-methylbutanoyl-ACP:malonyl-[acyl-carrier-protein] C-acyltransferase (decarboxylating) (EC 2.3.1.0), encoded by 1051654_._3_._peg_._2274 and 1051654_._3_._peg_._2279.
- NADPH + H+ + 5-methyl-3-oxo-hexanoyl-ACP → NADP + 5-methyl-3-hydroxy-hexanoyl-ACP in the cytosol. 5-methyl-3-oxo-hexanoyl-ACP:NADP+ oxidoreductase (EC 1.1.1.0), no gene assigned.
- 5-methyl-3-hydroxy-hexanoyl-ACP → H2O + 5-methyl-trans-hex-2-enoyl-ACP in the cytosol. 5-methyl-3-hydroxy-hexanoyl-ACP hydro-lyase (EC 4.2.1.0), no gene assigned.
- NADPH + H+ + 5-methyl-trans-hex-2-enoyl-ACP → NADP + 5-methyl-hexanoyl-ACP in the cytosol. 5-methyl-trans-hex-2-enoyl-ACP:NADP+ oxidoreductase (A-specific) (EC 1.3.1.0), no gene assigned.
- Malonyl-acyl-carrierprotein- + 5-methyl-hexanoyl-ACP → CO2 + ACP + 7-methyl-3-oxo-octanoyl-ACP in the cytosol. 5-methyl-hexanoyl-ACP:malonyl-[acyl-carrier-protein] C-acyltransferase (decarboxylating) (EC 2.3.1.0), encoded by 1051654_._3_._peg_._2274 and 1051654_._3_._peg_._2279.
- NADPH + H+ + 7-methyl-3-oxo-octanoyl-ACP → NADP + 7-methyl-3-hydroxy-octanoyl-ACP in the cytosol. 7-methyl-3-oxo-octanoyl-ACP:NADP+ oxidoreductase (EC 1.1.1.0), no gene assigned.
- 7-methyl-3-hydroxy-octanoyl-ACP → H2O + 7-methyl-trans-oct-2-enoyl-ACP in the cytosol. 7-methyl-3-hydroxy-octanoyl-ACP hydro-lyase (EC 4.2.1.0), no gene assigned.
- NADPH + H+ + 7-methyl-trans-oct-2-enoyl-ACP → NADP + 7-methyl-octanoyl-ACP in the cytosol. 7-methyl-trans-oct-2-enoyl-ACP:NADP+ oxidoreductase (A-specific) (EC 1.3.1.0), no gene assigned.
- Malonyl-acyl-carrierprotein- + 7-methyl-octanoyl-ACP → CO2 + ACP + 9-methyl-3-oxo-decanoyl-ACP in the cytosol. 7-methyl-octanoyl-ACP:malonyl-[acyl-carrier-protein] C-acyltransferase (decarboxylating) (EC 2.3.1.0), encoded by 1051654_._3_._peg_._2274 and 1051654_._3_._peg_._2279.
- NADPH + H+ + 9-methyl-3-oxo-decanoyl-ACP → NADP + 9-methyl-3-hydroxy-decanoyl-ACP in the cytosol. 9-methyl-3-oxo-decanoyl-ACP:NADP+ oxidoreductase (EC 1.1.1.0), no gene assigned.
- 9-methyl-3-hydroxy-decanoyl-ACP → H2O + 9-methyl-trans-dec-2-enoyl-ACP in the cytosol. 9-methyl-3-hydroxy-decanoyl-ACP hydro-lyase (EC 4.2.1.0), no gene assigned.
- NADH + H+ + 9-methyl-trans-dec-2-enoyl-ACP → NAD + 9-methyl-decanoyl-ACP in the cytosol. 9-methyl-trans-dec-2-enoyl-ACP:NAD+ oxidoreductase (A-specific) (EC 1.3.1.0), no gene assigned.
- Malonyl-acyl-carrierprotein- + 9-methyl-decanoyl-ACP → CO2 + ACP + 11-methyl-3-oxo-dodecanoyl-ACP in the cytosol. 9-methyl-decanoyl-ACP:malonyl-[acyl-carrier-protein] C-acyltransferase (decarboxylating) (EC 2.3.1.0), encoded by 1051654_._3_._peg_._2274 and 1051654_._3_._peg_._2279.
- NADPH + H+ + 11-methyl-3-oxo-dodecanoyl-ACP → NADP + 11-methyl-3-hydroxy-dodecanoyl-ACP in the cytosol. 11-methyl-3-oxo-dodecanoyl-ACP:NADP+ oxidoreductase (EC 1.1.1.0), no gene assigned.
- 11-methyl-3-hydroxy-dodecanoyl-ACP → H2O + 11-methyl-trans-dodec-2-enoyl-ACP in the cytosol. 11-methyl-3-hydroxy-dodecanoyl-ACP hydro-lyase (EC 4.2.1.0), no gene assigned.
- NADPH + H+ + 11-methyl-trans-dodec-2-enoyl-ACP → NADP + 11-methyl-dodecanoyl-ACP in the cytosol. 11-methyl-trans-dodec-2-enoyl-ACP:NADP+ oxidoreductase (A-specific) (EC 1.3.1.0), no gene assigned.
- Malonyl-acyl-carrierprotein- + 11-methyl-dodecanoyl-ACP → CO2 + ACP + 13-methyl-3-oxo-tetra-decanoyl-ACP in the cytosol. 11-methyl-dodecanoyl-ACP:malonyl-[acyl-carrier-protein] C-acyltransferase (decarboxylating) (EC 2.3.1.0), encoded by 1051654_._3_._peg_._2274 and 1051654_._3_._peg_._2279.
- NADPH + H+ + 13-methyl-3-oxo-tetra-decanoyl-ACP → NADP + 13-methyl-3-hydroxy-tetra-decanoyl-ACP in the cytosol. 13-methyl-3-oxo-tetra-decanoyl-ACP:NADP+ oxidoreductase (EC 1.1.1.0), no gene assigned.
- 13-methyl-3-hydroxy-tetra-decanoyl-ACP → H2O + 13-methyl-trans-tetra-dec-2-enoyl-ACP in the cytosol. 13-methyl-3-hydroxy-tetra-decanoyl-ACP hydro-lyase (EC 4.2.1.0), no gene assigned.
- NADPH + H+ + 13-methyl-trans-tetra-dec-2-enoyl-ACP → NADP + 13-methyl-tetra-decanoyl-ACP in the cytosol. 13-methyl-trans-tetra-dec-2-enoyl-ACP:NADP+ oxidoreductase (A-specific) (EC 1.3.1.0), no gene assigned.
- Malonyl-acyl-carrierprotein- + 13-methyl-tetra-decanoyl-ACP → CO2 + ACP + 15-methyl-3-oxo-hexa-decanoyl-ACP in the cytosol. 13-methyl-tetra-decanoyl-ACP:malonyl-[acyl-carrier-protein] C-acyltransferase (decarboxylating) (EC 2.3.1.0), encoded by 1051654_._3_._peg_._2274 and 1051654_._3_._peg_._2279.
- NADPH + H+ + 15-methyl-3-oxo-hexa-decanoyl-ACP → NADP + 15-methyl-3-hydroxy-hexa-decanoyl-ACP in the cytosol. 15-methyl-3-oxo-hexa-decanoyl-ACP:NADP+ oxidoreductase (EC 1.1.1.0), no gene assigned.
- 15-methyl-3-hydroxy-hexa-decanoyl-ACP → H2O + 15-methyl-trans-hexa-dec-2-enoyl-ACP in the cytosol. 15-methyl-3-hydroxy-hexa-decanoyl-ACP hydro-lyase (EC 4.2.1.0), no gene assigned.
- NADPH + H+ + 15-methyl-trans-hexa-dec-2-enoyl-ACP → NADP + 15-methyl-hexa-decanoyl-ACP in the cytosol. 15-methyl-trans-hexa-dec-2-enoyl-ACP:NADP+ oxidoreductase (A-specific) (EC 1.3.1.0), no gene assigned.
- NADPH + H+ + 4-methyl-3-oxo-hexanoyl-ACP → NADP + 4-methyl-3-hydroxy-hexanoyl-ACP in the cytosol. 4-methyl-3-oxo-hexanoyl-ACP:NADP+ oxidoreductase (EC 1.1.1.0), no gene assigned.
- 4-methyl-3-hydroxy-hexanoyl-ACP → H2O + 4-methyl-trans-hex-2-enoyl-ACP in the cytosol. 4-methyl-3-hydroxy-hexanoyl-ACP hydro-lyase (EC 4.2.1.0), no gene assigned.
- NADPH + H+ + 4-methyl-trans-hex-2-enoyl-ACP → NADP + 4-methyl-hexanoyl-ACP in the cytosol. 4-methyl-trans-hex-2-enoyl-ACP:NADP+ oxidoreductase (A-specific) (EC 1.3.1.0), no gene assigned.
- Malonyl-acyl-carrierprotein- + 4-methyl-hexanoyl-ACP → CO2 + ACP + 6-methyl-3-oxo-octanoyl-ACP in the cytosol. 4-methyl-hexanoyl-ACP:malonyl-[acyl-carrier-protein] C-acyltransferase (decarboxylating) (EC 2.3.1.0), encoded by 1051654_._3_._peg_._2274 and 1051654_._3_._peg_._2279.
- NADPH + H+ + 6-methyl-3-oxo-octanoyl-ACP → NADP + 6-methyl-3-hydroxy-octanoyl-ACP in the cytosol. 6-methyl-3-oxo-octanoyl-ACP:NADP+ oxidoreductase (EC 1.1.1.0), no gene assigned.
- 6-methyl-3-hydroxy-octanoyl-ACP → H2O + 6-methyl-trans-oct-2-enoyl-ACP in the cytosol. 6-methyl-3-hydroxy-octanoyl-ACP hydro-lyase (EC 4.2.1.0), no gene assigned.
- NADPH + H+ + 6-methyl-trans-oct-2-enoyl-ACP → NADP + 6-methyl-octanoyl-ACP in the cytosol. 6-methyl-trans-oct-2-enoyl-ACP:NADP+ oxidoreductase (A-specific) (EC 1.3.1.0), no gene assigned.
- Malonyl-acyl-carrierprotein- + 6-methyl-octanoyl-ACP → CO2 + ACP + 8-methyl-3-oxo-decanoyl-ACP in the cytosol. 6-methyl-octanoyl-ACP:malonyl-[acyl-carrier-protein] C-acyltransferase (decarboxylating) (EC 2.3.1.0), encoded by 1051654_._3_._peg_._2274 and 1051654_._3_._peg_._2279.
- NADPH + H+ + 8-methyl-3-oxo-decanoyl-ACP → NADP + 8-methyl-3-hydroxy-decanoyl-ACP in the cytosol. 8-methyl-3-oxo-decanoyl-ACP:NADP+ oxidoreductase (EC 1.1.1.0), no gene assigned.
- 8-methyl-3-hydroxy-decanoyl-ACP → H2O + 8-methyl-trans-dec-2-enoyl-ACP in the cytosol. 8-methyl-3-hydroxy-decanoyl-ACP hydro-lyase (EC 4.2.1.0), no gene assigned.
- NADH + H+ + 8-methyl-trans-dec-2-enoyl-ACP → NAD + 8-methyl-decanoyl-ACP in the cytosol. 8-methyl-trans-dec-2-enoyl-ACP:NAD+ oxidoreductase (A-specific) (EC 1.3.1.0), no gene assigned.
- Malonyl-acyl-carrierprotein- + 8-methyl-decanoyl-ACP → CO2 + ACP + 10-methyl-3-oxo-dodecanoyl-ACP in the cytosol. 8-methyl-decanoyl-ACP:malonyl-[acyl-carrier-protein] C-acyltransferase (decarboxylating) (EC 2.3.1.0), encoded by 1051654_._3_._peg_._2274 and 1051654_._3_._peg_._2279.
- NADPH + H+ + 10-methyl-3-oxo-dodecanoyl-ACP → NADP + 10-methyl-3-hydroxy-dodecanoyl-ACP in the cytosol. 10-methyl-3-oxo-dodecanoyl-ACP:NADP+ oxidoreductase (EC 1.1.1.0), no gene assigned.
- 10-methyl-3-hydroxy-dodecanoyl-ACP → H2O + 10-methyl-trans-dodec-2-enoyl-ACP in the cytosol. 10-methyl-3-hydroxy-dodecanoyl-ACP hydro-lyase (EC 4.2.1.0), no gene assigned.
- NADPH + H+ + 10-methyl-trans-dodec-2-enoyl-ACP → NADP + 10-methyl-dodecanoyl-ACP in the cytosol. 10-methyl-trans-dodec-2-enoyl-ACP:NADP+ oxidoreductase (A-specific) (EC 1.3.1.0), no gene assigned.
- Malonyl-acyl-carrierprotein- + 10-methyl-dodecanoyl-ACP → CO2 + ACP + 12-methyl-3-oxo-tetra-decanoyl-ACP in the cytosol. 10-methyl-dodecanoyl-ACP:malonyl-[acyl-carrier-protein] C-acyltransferase (decarboxylating) (EC 2.3.1.0), encoded by 1051654_._3_._peg_._2274 and 1051654_._3_._peg_._2279.
- NADPH + H+ + 12-methyl-3-oxo-tetra-decanoyl-ACP → NADP + 12-methyl-3-hydroxy-tetra-decanoyl-ACP in the cytosol. 12-methyl-3-oxo-tetra-decanoyl-ACP:NADP+ oxidoreductase (EC 1.1.1.0), no gene assigned.
- 12-methyl-3-hydroxy-tetra-decanoyl-ACP → H2O + 12-methyl-trans-tetra-dec-2-enoyl-ACP in the cytosol. 12-methyl-3-hydroxy-tetra-decanoyl-ACP hydro-lyase (EC 4.2.1.0), no gene assigned.
- NADPH + H+ + 12-methyl-trans-tetra-dec-2-enoyl-ACP → NADP + 12-methyl-tetra-decanoyl-ACP in the cytosol. 12-methyl-trans-tetra-dec-2-enoyl-ACP:NADP+ oxidoreductase (A-specific) (EC 1.3.1.0), no gene assigned.
- Malonyl-acyl-carrierprotein- + 12-methyl-tetra-decanoyl-ACP → CO2 + ACP + 14-methyl-3-oxo-hexa-decanoyl-ACP in the cytosol. 12-methyl-tetra-decanoyl-ACP:malonyl-[acyl-carrier-protein] C-acyltransferase (decarboxylating) (EC 2.3.1.0), encoded by 1051654_._3_._peg_._2274 and 1051654_._3_._peg_._2279.
- NADPH + H+ + 14-methyl-3-oxo-hexa-decanoyl-ACP → NADP + 14-methyl-3-hydroxy-hexa-decanoyl-ACP in the cytosol. 14-methyl-3-oxo-hexa-decanoyl-ACP:NADP+ oxidoreductase (EC 1.1.1.0), no gene assigned.
- 14-methyl-3-hydroxy-hexa-decanoyl-ACP → H2O + 14-methyl-trans-hexa-dec-2-enoyl-ACP in the cytosol. 14-methyl-3-hydroxy-hexa-decanoyl-ACP hydro-lyase (EC 4.2.1.0), no gene assigned.
- NADPH + H+ + 14-methyl-trans-hexa-dec-2-enoyl-ACP → NADP + 14-methyl-hexa-decanoyl-ACP in the cytosol. 14-methyl-trans-hexa-dec-2-enoyl-ACP:NADP+ oxidoreductase (A-specific) (EC 1.3.1.0), no gene assigned.
- → DNA replication in the cytosol. DNA replication, encoded by (1051654_._3_._peg_._1242 or 1051654_._3_._peg_._1243) and (1051654_._3_._peg_._1656 or 1051654_._3_._peg_._2042) and (1051654_._3_._peg_._881 or 1051654_._3_._peg_._882 or 1051654_._3_._peg_._884) and 1051654_._3_._peg_._1282 and 1051654_._3_._peg_._1289 and 1051654_._3_._peg_._1290 and 1051654_._3_._peg_._1301 and 1051654_._3_._peg_._1324 and 1051654_._3_._peg_._1331 and 1051654_._3_._peg_._1332 and 1051654_._3_._peg_._1550 and 1051654_._3_._peg_._1572 and 1051654_._3_._peg_._2377 and 1051654_._3_._peg_._2385 and 1051654_._3_._peg_._3124 and 1051654_._3_._peg_._3125 and 1051654_._3_._peg_._878 and 1051654_._3_._peg_._879 and 1051654_._3_._peg_._992.
- ATP + Guanidinoethyl methyl phosphate ⇌ ADP + H+ + N'-Phosphoguanidinoethyl methyl phosphate in the cytosol. ATP:guanidinoethyyl-methyl-phosphate phosphotransferase (EC 2.7.3.7), encoded by 1051654_._3_._peg_._2738.
- ATP + H+ + ribose-5-phosphate ⇌ ADP + Ribose 1,5-bisphosphate in the cytosol. ATP:D-ribose-5-phosphate 1-phosphotransferase (EC 2.7.1.18), encoded by 1051654_._3_._peg_._1069.
- 24 UDP-glucose + Isopentadecanoyllipoteichoic acid (n=24), linked, unsubstituted ⇌ 24 UDP + Isopentadecanoyllipoteichoic acid (n=24), linked, glucose substituted in the cytosol. isopentadecanoyl-lipoteichoic acid synthesis (n=24), linked, glucose substituted (EC 2.4.1.52), encoded by 1051654_._3_._peg_._1476 or 1051654_._3_._peg_._1477 or 1051654_._3_._peg_._1478 or 1051654_._3_._peg_._760 or 1051654_._3_._peg_._761.
- CMP-N-acetylneuraminate + GT1a ⇌ CMP + H+ + GQ1 in the cytosol. rxn03463 (EC 2.4.99.8), encoded by 1051654_._3_._peg_._1584.
- Neu5Ac + GT1b ⇌ H2O + GQ1 in the cytosol. Acylneuraminyl hydrolase (EC 3.2.1.18), encoded by 1051654_._3_._peg_._337 or 1051654_._3_._peg_._587 or 1051654_._3_._peg_._588.
- H2O + LACT ⇌ D-Glucose + Galactose in the cytosol. Lactose galactohydrolase (EC 3.2.1.108, 3.2.1.23), encoded by 1051654_._3_._peg_._3145 or 1051654_._3_._peg_._175 or 1051654_._3_._peg_._3144 or 1051654_._3_._peg_._175.
- H2O + Maltopentaose ⇌ D-Glucose + Maltotetraose in the cytosol. Maltodextrin glucosidase (maltopentaose), encoded by 1051654_._3_._peg_._2813 or 1051654_._3_._peg_._2814 or 1051654_._3_._peg_._857.
- H2O + Maltohexaose ⇌ D-Glucose + Maltopentaose in the cytosol. Maltodextrin glucosidase (maltohexaose), encoded by 1051654_._3_._peg_._2813 or 1051654_._3_._peg_._2814 or 1051654_._3_._peg_._857.
- H2O + Maltotetraose ⇌ D-Glucose + Amylotriose in the cytosol. Maltodextrin glucosidase (maltotetraose), encoded by 1051654_._3_._peg_._2813 or 1051654_._3_._peg_._2814 or 1051654_._3_._peg_._857.
- D-Glucose ⇌ D-Fructose in the cytosol. D-glucose aldose-ketose-isomerase (EC 5.3.1.5), encoded by 1051654_._3_._peg_._1039 or 1051654_._3_._peg_._2063.
- H2O + Maltoheptaose ⇌ D-Glucose + Maltohexaose in the cytosol. Maltodextrin glucosidase (maltoheptaose), encoded by 1051654_._3_._peg_._2813 or 1051654_._3_._peg_._2814 or 1051654_._3_._peg_._857.
- H2O + alpha-Methyl-D-glucoside ⇌ D-Glucose + Methanol in the cytosol. beta-glucosidase (methyl-alpha-D-glucoside) (EC 3.2.1.21), encoded by 1051654_._3_._peg_._337 or 1051654_._3_._peg_._587 or 1051654_._3_._peg_._588.
- H2O + beta-Methylglucoside ⇌ D-Glucose + Methanol in the cytosol. beta-glucosidase (EC 3.2.1.21), encoded by 1051654_._3_._peg_._337 or 1051654_._3_._peg_._587 or 1051654_._3_._peg_._588.
- H2O + GA1 ⇌ Galactose + GA2 in the cytosol. Gal-beta1->3GalNAc-beta1->4Gal-beta1->4Glc-beta1->1'Cer galactohydrolase (EC 3.2.1.23), encoded by 1051654_._3_._peg_._175.
- H2O + GM2 ⇌ Neu5Ac + GA2 in the cytosol. rxn06752 (EC 3.2.1.18), encoded by 1051654_._3_._peg_._337 or 1051654_._3_._peg_._587 or 1051654_._3_._peg_._588.